iCHO2291_ec (LewisLabUCSD/iCHO3K): VITAMIN A METABOLISM
Organism: an organism or community that the file does not name
34 reactions and 28 genes.

1. beta-Carotene dioxygenase (BCDO), EC 1.13.11.63
   O2 + beta-carotene → 2 Retinal (double bonds unspecified)  (cytoplasm)
   Genes: (100760350) or (100774947)

2. retinal dehydrogenase (RADH), EC 1.2.1.36
   H2O + NAD(1-) + Retinal (double bonds unspecified) ⇌ 2 H+ + NADH(2-) + all-trans-retinoate  (cytoplasm)
   Genes: 100761706

3. retinal dehydrogenase (RADH3), EC 1.2.1.36
   H2O + NAD(1-) + 13-cis-retinal ⇌ 2 H+ + NADH(2-) + 13-cis-retinoate  (cytoplasm)

4. 13-cis-4-oxo-retinoic acid formation (oxidation) (ORETNF2), EC 1.14.13.-
   O2 + 13-cis-retinoate → H2O + 13-cis-oxo-retinoic acid  (cytoplasm)
   Genes: 100755549

5. 13-cis-4-oxo-retinoic acid isomerase (RAI4)
   4-oxo-retinoic acid ⇌ 13-cis-oxo-retinoic acid  (cytoplasm)

6. retinal dehydrogenase (NADPH) (RADH4)
   H2O + NADP(-3) + 13-cis-retinal ⇌ 2 H+ + NADPH(-4) + 13-cis-retinoate  (cytoplasm)

7. 13-cis-retinoic acid isomerase (RAI3)
   all-trans-retinoate ⇌ 13-cis-retinoate  (cytoplasm)
   Genes: 100766772 or 100689311

8. retinal dehydrogenase (NADPH) (RADH2), EC 1.2.1.36
   H2O + NADP(-3) + Retinal (double bonds unspecified) ⇌ 2 H+ + NADPH(-4) + all-trans-retinoate  (cytoplasm)
   Genes: 100761706

9. retinoic acid hydroxylation (P450) (RAHY), EC 1.14.14.1
   O2 + H+ + NADPH(-4) + all-trans-retinoate → H2O + NADP(-3) + 4 hydroxy retinoic acid  (cytoplasm)

10. retinol dehydrogenase (all-trans,NADPH) (RDH1a), EC 1.1.1.105
   NADP(-3) + All-trans-Retinol ⇌ H+ + NADPH(-4) + Retinal (double bonds unspecified)  (cytoplasm)
   Genes: (100759583) or (100757118) or (100759877) or (100773401) or (100765162) or (100760372) or (100759393) or (100756186) or (100771741)

11. retinol dehydrogenase (9-cis,NADPH) (RDH2a), EC 1.1.1.105
   NADP(-3) + 9-cis-retinol ⇌ H+ + NADPH(-4) + all-trans-retinal  (cytoplasm)
   Genes: (100759583) or (100759877) or (100759393) or (100757118) or (100760372)

12. retinol dehydrogenase (11-cis,NADPH) (RDH3a), EC 1.1.1.105
   NADP(-3) + 11-cis-retinol ⇌ H+ + NADPH(-4) + 11-cis-retinal  (cytoplasm)
   Genes: (100759583) or (100759877) or (100759393) or (100757118) or (100760372)

13. Retinol monooxygenase (RETMO), EC 1.14.13.-
   O2 + NADPH(-4) + All-trans-Retinol → H2O + H+ + NADP(-3) + 4-oxo-retinoic acid  (cytoplasm)
   Genes: 100755549

14. retinal isomerase (11-cis) (RAI1), EC 5.2.1.3
   Retinal (double bonds unspecified) ⇌ 11-cis-retinal  (cytoplasm)

15. retinol dehydrogenase (11-cis,NADH) (RDH3), EC 1.1.1.105
   NAD(1-) + 11-cis-retinol ⇌ H+ + NADH(2-) + 11-cis-retinal  (cytoplasm)
   Genes: 100772460

16. retinol dehydrogenase (all-trans) (RDH1), EC 1.1.1.105
   NAD(1-) + All-trans-Retinol ⇌ H+ + NADH(2-) + Retinal (double bonds unspecified)  (cytoplasm)
   Genes: (100761577) or (100773906) or (100762147) or (100751871) or (100771741)

17. retinol dehydrogenase (9-cis,NADH) (RDH2), EC 1.1.1.105
   NAD(1-) + 9-cis-retinol ⇌ H+ + NADH(2-) + all-trans-retinal  (cytoplasm)
   Genes: 100772460

18. retinol dehydrogenase (13-cis,NADH) (RDH4), EC 1.1.1.105
   NAD(1-) + 13-cis-retinol ⇌ H+ + NADH(2-) + 13-cis-retinal  (cytoplasm)
   Genes: 100772460

19. retinal isomerase (9-cis) (RAI2), EC 5.2.1.3
   Retinal (double bonds unspecified) ⇌ all-trans-retinal  (cytoplasm)

20. 4-oxo-retinoic acid formation (oxidation) (ORETNF)
   O2 + all-trans-retinoate → H2O + 4-oxo-retinoic acid  (cytoplasm)

21. Retinoyl CoA formation (RETNCOA)
   ATP(4-) + CoA + all-trans-retinoate → AMP(2-) + Diphosphate(3-) + retinoyl CoA  (cytoplasm)

22. UDP-glucuronosyltransferase 1-10 precursor, microsomal (UGT1A5r), EC 2.4.1.17
   UDP-alpha-D-glucuronate(3-) + all-trans-retinoate → UDP + retinoyl glucuronide; all-trans-Retinoyl-beta-glucuronide  (endoplasmic_reticulum)
   Genes: 100763538

23. UDP-glucuronosyltransferase 1-10 precursor, microsomal (13-cis) (UGT1A5r2), EC 2.4.1.17
   UDP-alpha-D-glucuronate(3-) + 13-cis-retinoate → UDP + 13-cis-retinoyl glucuronide  (endoplasmic_reticulum)
   Genes: 100755423

24. Lecithin retinol acyltransferase (LRAT), EC 2.3.1.135
   Phosphatidylcholine + All-trans-Retinol → lysophosphatidylcholine + fatty acid retinol  (cytoplasm)
   Genes: 100769559

25. retinyl ester hydrolase (RETHc), EC 3.1.1.64
   H2O + fatty acid retinol → H+ + Rtotal2 + All-trans-Retinol  (cytoplasm)
   Genes: (100767488) or (100760027)

26. retinol acyltransferase (RETFA), EC 2.3.1.76
   Rtotal2coa + All-trans-Retinol → CoA + fatty acid retinol  (cytoplasm)
   Genes: 100768365

27. retinol isomerase (11-cis) (RETI1), EC 5.2.1.7
   All-trans-Retinol ⇌ 11-cis-retinol  (cytoplasm)

28. Lecithin retinol acyltransferase (11-cis) (LRAT1), EC 2.3.1.135
   Phosphatidylcholine + 11-cis-retinol → lysophosphatidylcholine + fatty acid 11-cis-retinol  (cytoplasm)
   Genes: 100769559 or 100768365 or 100755985

29. retinyl ester hydrolase (11-cis) (RETH2), EC 3.1.1.64
   H2O + fatty acid 11-cis-retinol → H+ + Rtotal2 + 11-cis-retinol  (cytoplasm)
   Genes: 100767488

30. retinol isomerase (9-cis) (RETI2)
   All-trans-Retinol ⇌ 9-cis-retinol  (cytoplasm)

31. Lecithin retinol acyltransferase (9-cis) (LRAT2), EC 2.3.1.135
   Phosphatidylcholine + 9-cis-retinol → lysophosphatidylcholine + fatty acid 9-cis-retinol  (cytoplasm)
   Genes: 100768365 or 100755985

32. retinyl ester hydrolase (9-cis) (RETH1), EC 3.1.1.64
   H2O + fatty acid 9-cis-retinol → H+ + Rtotal2 + 9-cis-retinol  (cytoplasm)
   Genes: 100767488

33. retinol isomerase (13-cis) (RETI3)
   All-trans-Retinol ⇌ 13-cis-retinol  (cytoplasm)

34. Retinol dehydratase (RETNDHT)
   All-trans-Retinol ⇌ H2O + Anhydroretinol  (cytoplasm)
   Genes: 100769100